Cardiolipin Biosynthesis CL(i-13:0/i-22:0/i-15:0/i-13:0) (SMP0060348, PW061298)

Organism: Homo sapiens
Category: Disease

Description:
Cardiolipin (CL) is an important component of the inner mitochondrial membrane where it constitutes about 20% of the total lipid composition. It is essential for the optimal function of numerous enzymes that are involved in mitochondrial energy metabolism. (Wikipedia) Cardiolipin biosynthesis occurs mainly in the mitochondria, but there also exists an alternative synthesis route for CDP-diacylglycerol that takes place in the endoplasmic reticulum. This second route may supplement this pathway. All membrane-localized enzymes are coloured dark green in the image. First, dihydroxyacetone phosphate (or glycerone phosphate) from glycolysis is used by the cytosolic enzyme glycerol-3-phosphate dehydrogenase [NAD(+)] to synthesize sn-glycerol 3-phosphate. Second, the mitochondrial outer membrane enzyme glycerol-3-phosphate acyltransferase esterifies an acyl-group to the sn-1 position of sn-glycerol 3-phosphate to form 1-acyl-sn-glycerol 3-phosphate (lysophosphatidic acid or LPA). Third, the enzyme 1-acyl-sn-glycerol-3-phosphate acyltransferase converts LPA into phosphatidic acid (PA or 1,2-diacyl-sn-glycerol 3-phosphate) by esterifying an acyl-group to the sn-2 position of the glycerol backbone. PA is then transferred to the inner mitochondrial membrane to continue cardiolipin synthesis. Fourth, magnesium-dependent phosphatidate cytidylyltransferase catalyzes the conversion of PA into CDP-diacylglycerol. Fifth, CDP-diacylglycerol--glycerol-3-phosphate 3-phosphatidyltransferase synthesizes phosphatidylglycerophosphate (PGP). Sixth, phosphatidylglycerophosphatase and protein-tyrosine phosphatase dephosphorylates PGP to form phosphatidylglycerol (PG). Last, cardiolipin synthase catalyzes the synthesis of cardiolipin by transferring a phosphatidyl group from a second CDP-diacylglycerol to PG. It requires a divalent metal cation cofactor. Newly synthesized cardiolipins undergo remodeling, a process carried out by the enzyme tafazzin. A mutated tafazzin gene disrupts this post-synthetic remodeling and causes Barth syndrome (BTHS), an X-linked human disease (PMID: 16973164). BTHS patients seem to lack acyl specificity and consequently, many potential cardiolipin species can exist (PMID: 16226238).

Steps:
1. NADH + Dihydroxyacetone phosphate + Hydrogen Ion => NAD + Glycerol 3-phosphate; catalysed by Glycerol-3-phosphate dehydrogenase [NAD(+)], cytoplasmic (GPD1)
2. Isotridecanoyl-CoA + Glycerol 3-phosphate => Coenzyme A + LPA(i-13:0/0:0); catalysed by Glycerol-3-phosphate acyltransferase 1, mitochondrial (GPAM)
3. LPA(i-13:0/0:0) + Isodocosanoyl-CoA => Coenzyme A + PA(i-13:0/i-22:0); catalysed by 1-acyl-sn-glycerol-3-phosphate acyltransferase epsilon (AGPAT5)
4. Cytidine triphosphate + PA(i-13:0/i-22:0) => CDP-DG(i-13:0/i-22:0) + Pyrophosphate; catalysed by Phosphatidate cytidylyltransferase 2 (CDS2); EC 2.7.7.41
5. CDP-DG(i-13:0/i-22:0) + Glycerol 3-phosphate => Cytidine monophosphate + PGP(i-13:0/i-22:0); catalysed by CDP-diacylglycerol--glycerol-3-phosphate 3-phosphatidyltransferase, mitochondrial (PGS1); EC 2.7.8.5
6. Water + PGP(i-13:0/i-22:0) => PG(i-13:0/i-22:0) + Phosphate; catalysed by Phosphatidylglycerophosphatase and protein-tyrosine phosphatase 1 (PTPMT1)
7. PG(i-13:0/i-22:0) + CDP-DG(i-15:0/i-13:0) => Cytidine monophosphate + CL(i-13:0/i-22:0/i-15:0/i-13:0); catalysed by Cardiolipin synthase (CRLS1)

Linked pathways:
Glycolysis via Dihydroxyacetone phosphate

Proteins:
Phosphatidate cytidylyltransferase 2 (CDS2, O95674); Cardiolipin synthase (CRLS1, Q9UJA2); CDP-diacylglycerol--glycerol-3-phosphate 3-phosphatidyltransferase, mitochondrial (PGS1, Q32NB8); Glycerol-3-phosphate acyltransferase 1, mitochondrial (GPAM, Q9HCL2); Glycerol-3-phosphate dehydrogenase [NAD(+)], cytoplasmic (GPD1, P21695); Phosphatidylglycerophosphatase and protein-tyrosine phosphatase 1 (PTPMT1, Q8WUK0); 1-acyl-sn-glycerol-3-phosphate acyltransferase epsilon (AGPAT5, Q9NUQ2)

Metabolites:
CDP-DG(i-13:0/i-22:0); CDP-DG(i-15:0/i-13:0); CL(i-13:0/i-22:0/i-15:0/i-13:0); Coenzyme A; Cytidine monophosphate; Cytidine triphosphate; Dihydroxyacetone phosphate; Glycerol 3-phosphate; Hydrogen Ion; Isodocosanoyl-CoA; Isotridecanoyl-CoA; LPA(i-13:0/0:0); NAD; NADH; PA(i-13:0/i-22:0); PG(i-13:0/i-22:0); PGP(i-13:0/i-22:0); Phosphate; Pyrophosphate; Water

References:
PMID 16678169, PMID 21173190, PMID 22409430, PMID 18238778, PMID 16460752, PMID 24549054, PMID 7772607, PMID 14702039, PMID 17974005